One subsystem of 1316412.3 (emmamglass/PATHGENN), a genome-scale metabolic model of Streptococcus sp. HSISS3: 7 reactions and 9 genes.
The model file names no subsystems; reactions are grouped by the subsystem or pathway that their identifiers have in BiGG, VMH, KEGG or MetaCyc, so a group may be only a fragment of its pathway.
The model names genes by KEGG entries, such as ssr:SALIVB_0266. These are probably homologs, not this organism's own genes.

1. Benzoyl phosphate phosphohydrolase, EC 3.6.1.7
   Benzoyl phosphate + H2O → Benzoate + Phosphate + H+  (cytosol)
   Genes: ssr:SALIVB_0266

2. 4-Nitrophenylphosphatase, EC 3.1.3.1, 3.1.3.2, 3.1.3.41
   4-Nitrophenyl phosphate + H2O ⇌ PNP + Phosphate  (cytosol)
   Genes: stf:Ssal_01330 or bph:Bphy_7446

3. vanillin:NAD oxidoreductase, EC 1.2.1.67
   Vanillin + H2O + NAD ⇌ Vanillate + NADH + 2 H+  (cytosol)
   Genes: phr:C6569_00880

4. (S)-2-Hydroxy-2-Phenylacetate:Acceptor 2-Oxidoreductase, EC 1.1.99.31
   (S)-Mandelate + FMN ⇌ Benzoylformate + FMNH2  (cytosol)
   Genes: bhm:D558_0941

5. Acylamide aminohydrolase, EC 3.5.1.4
   Benzamide + H2O → NH3 + Benzoate  (cytosol)
   Genes: seqi:A6J79_08240 or vei:Veis_0353 or lagg:B0E33_10030 or fbt:D770_25305

6. Phenylphosphate synthase, EC 2.7.9.-
   Phenol + H2O + ATP → Phenylphosphate + Phosphate + AMP + 3 H+  (cytosol)

7. rxn03882, EC 6.4.1.-
   Phenylphosphate + H2O + CO2 → Phosphate + H+ + 4-Hydroxybenzoate  (cytosol)

Genes: ssr:SALIVB_0266, stf:Ssal_01330, bph:Bphy_7446, phr:C6569_00880, bhm:D558_0941, seqi:A6J79_08240, vei:Veis_0353, lagg:B0E33_10030, fbt:D770_25305

Subsystem: Aminobenzoate degradation